Cardiolipin Biosynthesis CL(a-13:0/18:2(9Z,11Z)/i-19:0/23:0) (SMP0406823)

Organism: Mus musculus
Category: Metabolite Pathway / Metabolic

Summary:
Cardiolipin (CL) is an important component of the inner mitochondrial membrane where it constitutes about 20% of the total lipid composition. It is essential for the optimal function of numerous enzymes that are involved in mitochondrial energy metabolism (Wikipedia). Cardiolipin biosynthesis occurs mainly in the mitochondria, but there also exists an alternative synthesis route for CDP-diacylglycerol that takes place in the endoplasmic reticulum. This second route may supplement this pathway. All membrane-localized enzymes are coloured dark green in the image. First, dihydroxyacetone phosphate (or glycerone phosphate) from glycolysis is used by the cytosolic enzyme glycerol-3-phosphate dehydrogenase [NAD(+)] to synthesize sn-glycerol 3-phosphate. Second, the mitochondrial outer membrane enzyme glycerol-3-phosphate acyltransferase esterifies an acyl-group to the sn-1 position of sn-glycerol 3-phosphate to form 1-acyl-sn-glycerol 3-phosphate (lysophosphatidic acid or LPA). Third, the enzyme 1-acyl-sn-glycerol-3-phosphate acyltransferase converts LPA into phosphatidic acid (PA or 1,2-diacyl-sn-glycerol 3-phosphate) by esterifying an acyl-group to the sn-2 position of the glycerol backbone. PA is then transferred to the inner mitochondrial membrane to continue cardiolipin synthesis. Fourth, magnesium-dependent phosphatidate cytidylyltransferase catalyzes the conversion of PA into CDP-diacylglycerol. Fifth, CDP-diacylglycerol--glycerol-3-phosphate 3-phosphatidyltransferase synthesizes phosphatidylglycerophosphate (PGP). Sixth, phosphatidylglycerophosphatase and protein-tyrosine phosphatase dephosphorylates PGP to form phosphatidylglycerol (PG). Last, cardiolipin synthase catalyzes the synthesis of cardiolipin by transferring a phosphatidyl group from a second CDP-diacylglycerol to PG. It requires a divalent metal cation cofactor.

References:
PMID 3027100, PMID 3755721, PMID 3015943, PMID 1721057, PMID 16682971, PMID 16141072